One subsystem of 698957.3 (emmamglass/Gardnerella_Pangenome), a genome-scale metabolic model of Gardnerella vaginalis 1500E: 3 reactions and 4 genes.
The model file names no subsystems; reactions are grouped by the subsystem or pathway that their identifiers have in BiGG, VMH, KEGG or MetaCyc, so a group may be only a fragment of its pathway.
The model names genes by KEGG entries, such as nao:Y958_30200. These are probably homologs, not this organism's own genes.

1. R06099, EC 3.2.1.23
   LacCer + H2O <-> alpha-D-Galactose + Glucocerebroside  (cytosol)
   Genes: nao:Y958_30200 or bbf:BBB_0459

2. Sulfatide sulfohydrolase, EC 3.1.6.1, 3.1.6.8
   Sulfatide + H2O <-> Cerebroside + Sulfate + H+  (cytosol)
   Genes: vir:X953_15095

3. Acylneuraminyl hydrolase, EC 3.2.1.18
   5-acetamido-3,5-dideoxy-D-glycero-beta-D-galacto-non-2-ulopyranosonate + Cerebroside <-> GM4 + H2O  (cytosol)
   Genes: gvh:HMPREF9231_0063

Subsystem: Sphingolipid metabolism